Glycosphingolipid biosynthesis-lacto and neolacto series in Homo sapiens
Subsystem of ecModel_batch (SysBioChalmers/EnzymeConstrained_humanModels), a genome-scale metabolic model of Homo sapiens. It holds 37 reactions and 15 genes.

- LacCer pool [cytosol] + UDP-N-acetylglucosamine [cytosol] + 0.00029869 prot_Q9BYG0 [extracellular] => H+ [cytosol] + lc3Cer [cytosol] + UDP [cytosol]. (No1), encoded by B3GNT5.
- lc3Cer [cytosol] + UDP-galactose [cytosol] + 5.4616e-08 prot_Q9Y2C3 [extracellular] => H+ [cytosol] + lc4Cer [cytosol] + UDP [cytosol]. (No1), encoded by B3GALT5.
- lc4Cer [cytosol] + UDP-galactose [cytosol] + 5.4616e-08 prot_Q8N5D6 [extracellular] => G00038 [cytosol] + UDP [cytosol]. (No1), encoded by GBGT1.
- lc3Cer + UDP-galactose => pmet_HMR_0875 in the cytosol. (arm), encoded by B4GALT1 or B4GALT2 or B4GALT4 or B4GALT3.
- 5.4616e-08 prot_P15291 [extracellular] + pmet_HMR_0875 [cytosol] => H+ [cytosol] + paragloboside [cytosol] + UDP [cytosol]. (No1), encoded by B4GALT1.
- CMP-N-acetylneuraminate [cytosol] + paragloboside [cytosol] + 0.00047081 prot_Q9Y274 [extracellular] => CMP [cytosol] + H+ [cytosol] + sialyl-3-paragloboside [cytosol]. (No1), encoded by ST3GAL6.
- GDP-L-fucose [cytosol] + sialyl-3-paragloboside [cytosol] + 0.039683 prot_P22083 [extracellular] => GDP [cytosol] + H+ [cytosol] + IV3NeuAc,III3Fuc-nLc4Cer [cytosol]. (No1), encoded by FUT4.
- paragloboside + UDP-N-acetylglucosamine => pmet_HMR_0889 in the cytosol. (arm), encoded by B3GNT2 or B4GAT1 or B3GNT4 or B3GNT3.
- 0.0015694 prot_Q9NY97 [extracellular] + pmet_HMR_0889 [cytosol] => H+ [cytosol] + nLc5Cer [cytosol] + UDP [cytosol]. (No1), encoded by B3GNT2.
- nLc5Cer + UDP-galactose => pmet_HMR_0890 in the cytosol. (arm), encoded by B4GALT1 or B4GALT2 or B4GALT4 or B4GALT3.
- 5.4616e-08 prot_P15291 [extracellular] + pmet_HMR_0890 [cytosol] => H+ [cytosol] + nLc6Cer [cytosol] + UDP [cytosol]. (No1), encoded by B4GALT1.
- nLc6Cer + UDP-N-acetylglucosamine => pmet_HMR_0891 in the cytosol. (arm), encoded by B3GNT2 or B4GAT1 or B3GNT4 or B3GNT3.
- 0.0015694 prot_Q9NY97 [extracellular] + pmet_HMR_0891 [cytosol] => H+ [cytosol] + nLc7Cer [cytosol] + UDP [cytosol]. (No1), encoded by B3GNT2.
- nLc7Cer [cytosol] + UDP-galactose [cytosol] + 0.0015694 prot_Q9Y2A9 [extracellular] => H+ [cytosol] + nLc8Cer [cytosol] + UDP [cytosol]. (No1), encoded by B3GNT3.
- GDP-L-fucose [cytosol] + nLc8Cer [cytosol] + 0.039683 prot_P22083 [extracellular] => G00084 [cytosol] + GDP [cytosol]. (No1), encoded by FUT4.
- G00084 [cytosol] + GDP-L-fucose [cytosol] + 0.039683 prot_P22083 [extracellular] => G00085 [cytosol] + GDP [cytosol]. (No1), encoded by FUT4.
- G00085 [cytosol] + GDP-L-fucose [cytosol] + 0.039683 prot_P22083 [extracellular] => G00086 [cytosol] + GDP [cytosol]. (No1), encoded by FUT4.
- 0.00029869 prot_O43505 [extracellular] + pmet_HMR_0891 [cytosol] => H+ [cytosol] + nLc7Cer [cytosol] + UDP [cytosol]. (No2), encoded by B4GAT1.
- 0.0015694 prot_Q9C0J1 [extracellular] + pmet_HMR_0891 [cytosol] => H+ [cytosol] + nLc7Cer [cytosol] + UDP [cytosol]. (No3), encoded by B3GNT4.
- 0.0015694 prot_Q9Y2A9 [extracellular] + pmet_HMR_0891 [cytosol] => H+ [cytosol] + nLc7Cer [cytosol] + UDP [cytosol]. (No4), encoded by B3GNT3.
- GDP-L-fucose [cytosol] + nLc6Cer [cytosol] + 2.6558e-08 prot_P19526 [extracellular] => GDP [cytosol] + H+ [cytosol] + VI2Fuc-nLc6 [cytosol]. (No1), encoded by FUT1.
- GDP-L-fucose [cytosol] + VI2Fuc-nLc6 [cytosol] + 0.039683 prot_P22083 [extracellular] => G00081 [cytosol] + GDP [cytosol]. (No1), encoded by FUT4.
- G00081 [cytosol] + GDP-L-fucose [cytosol] + 0.039683 prot_P22083 [extracellular] => G00082 [cytosol] + GDP [cytosol]. (No1), encoded by FUT4.
- nLc6Cer [cytosol] + UDP-N-acetylglucosamine [cytosol] + 0.003781 prot_Q8N0V5 [extracellular] => G00077 [cytosol] + H+ [cytosol] + UDP [cytosol]. (No1), encoded by GCNT2.
- CMP-N-acetylneuraminate [cytosol] + nLc6Cer [cytosol] + 0.00047081 prot_Q9Y274 [extracellular] => CMP [cytosol] + H+ [cytosol] + VI3NeuAc-nLc6Cer [cytosol]. (No1), encoded by ST3GAL6.
- GDP-L-fucose [cytosol] + nLc6Cer [cytosol] + 0.039683 prot_P22083 [extracellular] => GDP [cytosol] + H+ [cytosol] + III3Fuc-nLc6Cer [cytosol]. (No1), encoded by FUT4.
- 5.4616e-08 prot_O60909 [extracellular] + pmet_HMR_0890 [cytosol] => H+ [cytosol] + nLc6Cer [cytosol] + UDP [cytosol]. (No2), encoded by B4GALT2.
- 7.716e-05 prot_O60513 [extracellular] + pmet_HMR_0890 [cytosol] => H+ [cytosol] + nLc6Cer [cytosol] + UDP [cytosol]. (No3), encoded by B4GALT4.
- 5.4616e-08 prot_O60512 [extracellular] + pmet_HMR_0890 [cytosol] => H+ [cytosol] + nLc6Cer [cytosol] + UDP [cytosol]. (No4), encoded by B4GALT3.
- pmet_HMR_0889 [cytosol] + 0.00029869 prot_O43505 [extracellular] => H+ [cytosol] + nLc5Cer [cytosol] + UDP [cytosol]. (No2), encoded by B4GAT1.
- 0.0015694 prot_Q9C0J1 [extracellular] + pmet_HMR_0889 [cytosol] => H+ [cytosol] + nLc5Cer [cytosol] + UDP [cytosol]. (No3), encoded by B3GNT4.
- 0.0015694 prot_Q9Y2A9 [extracellular] + pmet_HMR_0889 [cytosol] => H+ [cytosol] + nLc5Cer [cytosol] + UDP [cytosol]. (No4), encoded by B3GNT3.
- 5.4616e-08 prot_O60909 [extracellular] + pmet_HMR_0875 [cytosol] => H+ [cytosol] + paragloboside [cytosol] + UDP [cytosol]. (No2), encoded by B4GALT2.
- 7.716e-05 prot_O60513 [extracellular] + pmet_HMR_0875 [cytosol] => H+ [cytosol] + paragloboside [cytosol] + UDP [cytosol]. (No3), encoded by B4GALT4.
- 5.4616e-08 prot_O60512 [extracellular] + pmet_HMR_0875 [cytosol] => H+ [cytosol] + paragloboside [cytosol] + UDP [cytosol]. (No4), encoded by B4GALT3.
- sphingosine + UDP-galactose => H+ + psychosine + UDP in the cytosol. UDP-Alpha-D-Galactose:Sphingosine 1-Beta-Galactosyltransferase (EC 2.4.1.23), no gene assigned.
- H+ + psychosine + UDP => sphingosine + UDP-galactose in the cytosol. (reversible) (EC 2.4.1.23), no gene assigned.